Glycolysis / Gluconeogenesis in Acholeplasma oculi
Subsystem of KBase model GCF_000953195.1, a genome-scale metabolic model of Acholeplasma oculi. It holds 19 reactions and 17 genes.
The model file names no subsystems; reactions are grouped by the subsystem or pathway that their identifiers have in BiGG, VMH, KEGG or MetaCyc, so a group may be only a fragment of its pathway.

1. Salicin 6-phosphate glucohydrolase, EC 3.2.1.86
   H2O + Salicin-6P → beta-D-Glucose 6-phosphate + Saligenin  (cytosol)
   Genes: VV22_RS05945
   KEGG R05134

2. beta-D-Glucose 6-phosphate ketol-isomerase, EC 5.3.1.9
   beta-D-Glucose 6-phosphate ⇌ D-fructose-6-phosphate  (cytosol)
   Genes: VV22_RS00165
   KEGG R03321

3. alpha-D-Glucose 6-phosphate ketol-isomerase, EC 5.1.3.15, 5.3.1.9
   D-glucose-6-phosphate ⇌ beta-D-Glucose 6-phosphate  (cytosol)
   Genes: VV22_RS00165
   KEGG R02739

4. D-Glyceraldehyde-3-phosphate:NAD+ oxidoreductase(phosphorylating), EC 1.2.1.12, 1.2.1.59
   NAD + Phosphate + Glyceraldehyde3-phosphate ⇌ NADH + H+ + 1,3-Bisphospho-D-glycerate  (cytosol)
   Genes: VV22_RS01545
   KEGG R01061

5. ATP:3-phospho-D-glycerate 1-phosphotransferase, EC 2.7.2.3
   ATP + 3-Phosphoglycerate ⇌ ADP + 1,3-Bisphospho-D-glycerate  (cytosol)
   Genes: VV22_RS01415
   KEGG R01512

6. (S)-Lactate:NAD+ oxidoreductase, EC 1.1.1.27
   NAD + L-Lactate ⇌ NADH + Pyruvate + H+  (cytosol)
   Genes: VV22_RS01080
   KEGG R00703

7. ATP:pyruvate 2-O-phosphotransferase, EC 2.7.1.40
   ATP + Pyruvate ⇌ ADP + Phosphoenolpyruvate + H+  (cytosol)
   Genes: VV22_RS02015
   KEGG R00200

8. 2-phospho-D-glycerate hydro-lyase (phosphoenolpyruvate-forming), EC 4.2.1.11
   2-Phospho-D-glycerate ⇌ H2O + Phosphoenolpyruvate  (cytosol)
   Genes: VV22_RS05150
   KEGG R00658

9. pyruvate:thiamin diphosphate acetaldehydetransferase (decarboxylating), EC 1.2.4.1, 2.2.1.6, 4.1.1.1
   Pyruvate + TPP + H+ → CO2 + 2-Hydroxyethyl-ThPP  (cytosol)
   Genes: VV22_RS00435 and VV22_RS00440
   KEGG R00014

10. 2-(alpha-Hydroxyethyl)thiamine diphosphate:lipoamide, EC 1.2.4.1
   Lipoamide + 2-Hydroxyethyl-ThPP ⇌ TPP + S-Acetyldihydrolipoamide  (cytosol)
   Genes: VV22_RS00435 and VV22_RS00440
   KEGG R03270

11. acetyl-CoA:enzyme N6-(dihydrolipoyl)lysine S-acetyltransferase, EC 2.3.1.12
   Acetyl-CoA + Dihydrolipoamide ⇌ CoA + S-Acetyldihydrolipoamide  (cytosol)
   Genes: VV22_RS00445
   KEGG R02569

12. D-glyceraldehyde-3-phosphate aldose-ketose-isomerase, EC 5.3.1.1
   Glyceraldehyde3-phosphate ⇌ Glycerone-phosphate  (cytosol)
   Genes: VV22_RS01430
   KEGG R01015

13. glycogen synthase (ADPGlc), EC 2.4.1.21
   ADPglucose + glycogen(n-1) ⇌ ADP + Glycogen  (cytosol)
   Genes: VV22_RS03700

14. Arbutin 6-phosphate glucohydrolase, EC 3.2.1.86
   H2O + Arbutin-6P → Quinol + beta-D-Glucose 6-phosphate  (cytosol)
   Genes: VV22_RS05945
   KEGG R05133

15. 2-Phospho-D-glycerate 2,3-phosphomutase, EC 5.4.2.1, 5.4.2.11, 5.4.2.12
   2-Phospho-D-glycerate ⇌ 3-Phosphoglycerate  (cytosol)
   Genes: VV22_RS05160
   KEGG R01518

16. Ethanol:NAD+ oxidoreductase, EC 1.1.1.1, 1.1.1.71
   NAD + Ethanol ⇌ NADH + H+ + Acetaldehyde  (cytosol)
   Genes: VV22_RS06065
   KEGG R00754

17. Acetaldehyde:NAD+ oxidoreductase, EC 1.2.1.3, 1.2.1.5
   H2O + NAD + Acetaldehyde → NADH + Acetate + 2 H+  (cytosol)
   Genes: VV22_RS01835
   KEGG R00710

18. alpha-D-Glucose 1-phosphate 1,6-phosphomutase, EC 5.4.2.2, 5.4.2.5
   Glucose-1-phosphate ⇌ D-glucose-6-phosphate  (cytosol)
   Genes: VV22_RS04735
   KEGG R08639

19. D-glucose 1-epimerase, EC 5.1.3.3
   D-Glucose ⇌ beta-D-Glucose  (cytosol)
   Genes: VV22_RS05810
   KEGG R01602

Genes: VV22_RS00435, VV22_RS00440, VV22_RS02015, VV22_RS05945, VV22_RS01545, VV22_RS01835, VV22_RS00165, VV22_RS01080, VV22_RS01430, VV22_RS03700, VV22_RS00445, VV22_RS01415, VV22_RS05160, VV22_RS06065, VV22_RS05150, VV22_RS04735, VV22_RS05810